A KEGG organism pathway
Organism: Escherichia coli DH1 (Prokaryotes > Bacteria > Enterobacteria > Escherichia) (part 7 of 10)
Genes are placed on KEGG's reference pathway by orthology. The organism may not use every step.

[Further reactions]
  Propanoyl-CoA <=> 2-Methylacetoacetyl-CoA. Propanoyl-CoA + Acetyl-CoA <=> CoA + 2-Methylacetoacetyl-CoA (R00927, EC 2.3.1.16). Catalysed by acetyl-CoA acyltransferase: EcDH1_1315, EcDH1_4136.
  Propanoyl-CoA <=> Succinyl-CoA. Propanoyl-CoA + Succinate <=> Succinyl-CoA + Propanoate (R11773, EC 2.8.3.27). Catalysed by propionyl-CoA:succinyl-CoA transferase: EcDH1_0773.
  2,5-Dichloro-4-oxohex-2-enedioate <=> 2,5-Dichloro-carboxymethylenebut-2-en-4-olide. 2,5-Dichloro-carboxymethylenebut-2-en-4-olide + H2O <=> 2,5-Dichloro-4-oxohex-2-enedioate (R06835, EC 3.1.1.45). Catalysed by carboxymethylenebutenolidase: EcDH1_4149.
  Fumarate <=> L-Aspartate. L-Aspartate <=> Fumarate + Ammonia (R00490, EC 4.3.1.1). Catalysed by aspartate ammonia-lyase: EcDH1_3853.
  L-Glutamate <=> L-Glutamine. L-Glutamine + H2O <=> L-Glutamate + Ammonia (R00256, EC 3.5.1.2, 6.3.5.5). Catalysed by glutaminase: EcDH1_2122, EcDH1_3125; carbamoyl-phosphate synthase large subunit: EcDH1_3566; carbamoyl-phosphate synthase small subunit: EcDH1_3567.
  2-Oxoglutaramate <=> 2-Oxoglutarate. 2-Oxoglutaramate + H2O <=> 2-Oxoglutarate + Ammonia (R00269, EC 3.5.1.3). Catalysed by omega-amidase: EcDH1_3388.
  L-Glutamate <=> D-Glutamate (R00260, EC 5.1.1.3). Catalysed by glutamate racemase: EcDH1_4019.
  2-Oxoglutarate <=> L-Glutamate. 2 L-Glutamate + NADP+ <=> L-Glutamine + 2-Oxoglutarate + NADPH + H+ (R00114, EC 1.4.1.13). Catalysed by glutamate synthase (NADPH) large chain: EcDH1_0495; glutamate synthase (NADPH) small chain: EcDH1_0494.
  L-Glutamate <=> (S)-1-Pyrroline-5-carboxylate. (S)-1-Pyrroline-5-carboxylate + NAD+ + 2 H2O <=> L-Glutamate + NADH + H+ (R00707, EC 1.2.1.88). Catalysed by RHH-type transcriptional regulator, proline utilization regulon repressor / proline dehydrogenase / delta 1-pyrroline-5-carboxylate dehydrogenase: EcDH1_2628.
  Glyoxylate <=> 2-Hydroxy-3-oxopropanoate. 2 Glyoxylate <=> 2-Hydroxy-3-oxopropanoate + CO2 (R00013, EC 4.1.1.47). Catalysed by tartronate-semialdehyde synthase: EcDH1_3105.
  2-Hydroxy-3-oxopropanoate <=> 2-Dehydro-3-deoxy-D-glucarate. 2-Hydroxy-3-oxopropanoate + Pyruvate <=> 2-Dehydro-3-deoxy-D-glucarate (R03277, EC 4.1.2.20). Catalysed by 2-dehydro-3-deoxyglucarate aldolase: EcDH1_0579.
  Glyoxylate <=> Glycolate. Glycolate + NADP+ <=> Glyoxylate + NADPH + H+ (R00465, EC 1.1.1.79). Catalysed by glyoxylate/hydroxypyruvate/2-ketogluconate reductase: EcDH1_0159; glyoxylate/hydroxypyruvate reductase: EcDH1_2612.
  (4R)-4-Hydroxy-2-oxoglutarate <=> L-erythro-4-Hydroxyglutamate. L-erythro-4-Hydroxyglutamate + 2-Oxoglutarate <=> (4R)-4-Hydroxy-2-oxoglutarate + L-Glutamate (R05052, EC 2.6.1.1). Catalysed by aspartate aminotransferase: EcDH1_2715.
  L-erythro-4-Hydroxyglutamate <=> L-1-Pyrroline-3-hydroxy-5-carboxylate. L-1-Pyrroline-3-hydroxy-5-carboxylate + NAD+ + 2 H2O <=> L-erythro-4-Hydroxyglutamate + NADH + H+ (R04444, EC 1.2.1.88). Catalysed by RHH-type transcriptional regulator, proline utilization regulon repressor / proline dehydrogenase / delta 1-pyrroline-5-carboxylate dehydrogenase: EcDH1_2628.
  L-erythro-4-Hydroxyglutamate <=> L-1-Pyrroline-3-hydroxy-5-carboxylate. L-1-Pyrroline-3-hydroxy-5-carboxylate + NADP+ + 2 H2O <=> L-erythro-4-Hydroxyglutamate + NADPH + H+ (R04445, EC 1.2.1.88). Catalysed by RHH-type transcriptional regulator, proline utilization regulon repressor / proline dehydrogenase / delta 1-pyrroline-5-carboxylate dehydrogenase: EcDH1_2628.
  L-erythro-4-Hydroxyglutamate <=> L-4-Hydroxyglutamate semialdehyde. L-erythro-4-Hydroxyglutamate + NADH + H+ <=> L-4-Hydroxyglutamate semialdehyde + NAD+ + H2O (R05051, EC 1.2.1.88). Catalysed by RHH-type transcriptional regulator, proline utilization regulon repressor / proline dehydrogenase / delta 1-pyrroline-5-carboxylate dehydrogenase: EcDH1_2628.
  Glyoxylate <=> Glycolate. Glycolate + Acceptor <=> Glyoxylate + Reduced acceptor (R00476, EC 1.1.99.14). Catalysed by glycolate dehydrogenase FAD-linked subunit: EcDH1_0717; glycolate dehydrogenase FAD-binding subunit: EcDH1_0718; glycolate dehydrogenase iron-sulfur subunit: EcDH1_0719.
  Glycolaldehyde <=> Glycolate. Glycolaldehyde + NAD+ + H2O <=> Glycolate + NADH + H+ (R01333, EC 1.2.1.21). Catalysed by lactaldehyde dehydrogenase / glycolaldehyde dehydrogenase: EcDH1_2230.
  Pyridoxine <=> Pyridoxine phosphate. ATP + Pyridoxine <=> ADP + Pyridoxine phosphate (R01909, EC 2.7.1.35). Catalysed by pyridoxine kinase: EcDH1_1243, EcDH1_2004.
  Hydroxypyruvate <=> 2-Hydroxy-3-oxopropanoate (R01394, EC 5.3.1.22). Catalysed by hydroxypyruvate isomerase: EcDH1_3104.
  Glycine <=> L-2-Amino-3-oxobutanoic acid. Acetyl-CoA + Glycine <=> CoA + L-2-Amino-3-oxobutanoic acid (R00371, EC 2.3.1.29). Catalysed by glycine C-acetyltransferase: EcDH1_0088.
  Glycine <=> L-Threonine. L-Threonine <=> Glycine + Acetaldehyde (R00751, EC 4.1.2.48). Catalysed by threonine aldolase: EcDH1_2772.
  L-Threonine <=> L-2-Amino-3-oxobutanoic acid. L-Threonine + NAD+ <=> L-2-Amino-3-oxobutanoic acid + NADH + H+ (R01465, EC 1.1.1.103). Catalysed by threonine 3-dehydrogenase: EcDH1_0089.
  Ammonia <=> Hydroxylamine. Ammonia + NAD+ + H2O <=> Hydroxylamine + NADH + H+ (R00143, EC 1.7.99.1). Catalysed by hydroxylamine reductase: EcDH1_2769.
  Ammonia <=> Carbamoyl phosphate. ATP + Ammonia + HCO3- <=> ADP + Carbamoyl phosphate + H2O (R00150, EC 2.7.2.2). Catalysed by carbamate kinase: EcDH1_0818, EcDH1_3092, EcDH1_3283.
  Carbamoyl phosphate + Oxamate <=> Oxalureate. Carbamoyl phosphate + Oxamate <=> Orthophosphate + Oxalureate (R02937, EC 2.1.3.5). Catalysed by oxamate carbamoyltransferase subunit AllF: EcDH1_3095.
  Pyruvate <=> (S)-Lactate. (S)-Lactate + 2 Ferricytochrome c <=> Pyruvate + 2 Ferrocytochrome c + 2 H+ (R00196, EC 1.1.2.3). Catalysed by L-lactate dehydrogenase (cytochrome): EcDH1_0100.
  Acetate <=> Acetyl adenylate. ATP + Acetate <=> Diphosphate + Acetyl adenylate (R00316, EC 6.2.1.1). Catalysed by acetyl-CoA synthetase: EcDH1_3923.
  Acetyl adenylate <=> Acetyl-CoA. Acetyl adenylate + CoA <=> AMP + Acetyl-CoA (R00236, EC 6.2.1.1). Catalysed by acetyl-CoA synthetase: EcDH1_3923.
  Acetaldehyde <=> Acetate. Acetaldehyde + NADP+ + H2O <=> Acetate + NADPH + H+ (R00711, EC 1.2.1.-). Catalysed by aldehyde dehydrogenase: EcDH1_0120.
  Methylphosphonate <=> alpha-D-Ribose 1-methylphosphonate 5-triphosphate. ATP + Methylphosphonate <=> alpha-D-Ribose 1-methylphosphonate 5-triphosphate + Adenine (R10185, EC 2.7.8.37). Catalysed by alpha-D-ribose 1-methylphosphonate 5-triphosphate synthase subunit PhnL: EcDH1_3895; alpha-D-ribose 1-methylphosphonate 5-triphosphate synthase subunit PhnI: EcDH1_3892; alpha-D-ribose 1-methylphosphonate 5-triphosphate synthase subunit PhnH: EcDH1_3891; alpha-D-ribose 1-methylphosphonate 5-triphosphate synthase subunit PhnG: EcDH1_3890.
  alpha-D-Ribose 1-methylphosphonate 5-triphosphate <=> alpha-D-Ribose 1-methylphosphonate 5-phosphate. alpha-D-Ribose 1-methylphosphonate 5-triphosphate + H2O <=> alpha-D-Ribose 1-methylphosphonate 5-phosphate + Diphosphate (R10186, EC 3.6.1.63). Catalysed by alpha-D-ribose 1-methylphosphonate 5-triphosphate diphosphatase: EcDH1_3896.
  alpha-D-Ribose 1-methylphosphonate 5-phosphate <=> alpha-D-Ribose 1,2-cyclic phosphate 5-phosphate. alpha-D-Ribose 1-methylphosphonate 5-phosphate + S-Adenosyl-L-methionine + Reduced acceptor <=> alpha-D-Ribose 1,2-cyclic phosphate 5-phosphate + Methane + L-Methionine + 5'-Deoxyadenosine + Acceptor (R10204, EC 4.7.1.1). Catalysed by alpha-D-ribose 1-methylphosphonate 5-phosphate C-P lyase: EcDH1_3893.
  alpha-D-Ribose 1,2-cyclic phosphate 5-phosphate <=> D-Ribose 1,5-bisphosphate. alpha-D-Ribose 1,2-cyclic phosphate 5-phosphate + H2O <=> D-Ribose 1,5-bisphosphate (R10205, EC 3.1.4.55). Catalysed by phosphoribosyl 1,2-cyclic phosphate phosphodiesterase: EcDH1_3899.
  D-Ribose 1,5-bisphosphate <=> 5-Phospho-alpha-D-ribose 1-diphosphate. D-Ribose 1,5-bisphosphate + ATP <=> 5-Phospho-alpha-D-ribose 1-diphosphate + ADP (R06836, EC 2.7.4.23). Catalysed by ribose 1,5-bisphosphokinase: EcDH1_3897.
  (R)-Lactate <=> Methylglyoxal. (R)-Lactate <=> Methylglyoxal + H2O (R09796, EC 4.2.1.130). Catalysed by D-lactate dehydratase / protein deglycase: EcDH1_1684.
  Methylglyoxal <=> Pyruvate. Methylglyoxal + NAD+ + H2O <=> Pyruvate + NADH + H+ (R00203, EC 1.2.1.22). Catalysed by lactaldehyde dehydrogenase / glycolaldehyde dehydrogenase: EcDH1_2230.
  Acetyl phosphate <=> Acetate. Acetyl phosphate + H2O <=> Acetate + Orthophosphate (R00317, EC 3.6.1.7). Catalysed by acylphosphatase: EcDH1_2675.
  Pyruvate <=> Acetyl-CoA. Acetyl-CoA + Formate <=> CoA + Pyruvate (R00212, EC 2.3.1.54). Catalysed by formate C-acetyltransferase: EcDH1_0589, EcDH1_2740.
  Pyruvate <=> (R)-Lactate. (R)-Lactate + NAD+ <=> Pyruvate + NADH + H+ (R00704, EC 1.1.1.28). Catalysed by D-lactate dehydrogenase (quinone): EcDH1_1524; D-lactate dehydrogenase: EcDH1_2265.
  Pyruvate <=> L-Cysteine. L-Cysteine + H2O <=> Hydrogen sulfide + Pyruvate + Ammonia (R00782, EC 4.4.1.13). Catalysed by cysteine-S-conjugate beta-lyase: EcDH1_0691; cysteine-S-conjugate beta-lyase: EcDH1_2020.
  L-Cystine <=> Thiocysteine. L-Cystine + H2O <=> Pyruvate + Ammonia + Thiocysteine (R02408, EC 4.4.1.13). Catalysed by cysteine-S-conjugate beta-lyase: EcDH1_0691; cysteine-S-conjugate beta-lyase: EcDH1_2020.
  L-Cysteate <=> 3-Sulfopyruvate. L-Cysteate + 2-Oxoglutarate <=> 3-Sulfopyruvate + L-Glutamate (R02433, EC 2.6.1.1). Catalysed by aspartate aminotransferase: EcDH1_2715.
  D-Alanine <=> D-Alanyl-D-alanine. ATP + 2 D-Alanine <=> ADP + Orthophosphate + D-Alanyl-D-alanine (R01150, EC 6.3.2.4). Catalysed by D-alanine-D-alanine ligase: EcDH1_3227, EcDH1_3508.
  Pyruvate <=> Mercaptopyruvate. Mercaptopyruvate + Thioredoxin <=> Hydrogen sulfide + Pyruvate + Thioredoxin disulfide (R03105, EC 2.8.1.2). Catalysed by thiosulfate/3-mercaptopyruvate sulfurtransferase: EcDH1_1147.
  L-Cysteine <=> D-Cysteine (R00903, EC 5.1.1.10). Catalysed by amino-acid racemase: EcDH1_0850.
  D-Cysteine <=> Pyruvate. D-Cysteine + H2O <=> Hydrogen sulfide + Ammonia + Pyruvate (R01874, EC 4.4.1.15). Catalysed by D-cysteine desulfhydrase: EcDH1_1727.
  Pyruvate <=> Acetate. Pyruvate + Ubiquinone + H2O <=> Acetate + Ubiquinol + CO2 (R03145, EC 1.2.5.1). Catalysed by pyruvate dehydrogenase (quinone): EcDH1_2771.
  3-Sulfinylpyruvate <=> 3-Sulfino-L-alanine. 3-Sulfino-L-alanine + 2-Oxoglutarate <=> 3-Sulfinylpyruvate + L-Glutamate (R02619, EC 2.6.1.1). Catalysed by aspartate aminotransferase: EcDH1_2715.
  L-Cysteine + [Enzyme]-cysteine <=> [Enzyme]-S-sulfanylcysteine. [Enzyme]-cysteine + L-Cysteine <=> [Enzyme]-S-sulfanylcysteine + L-Alanine (R07460, EC 2.8.1.7). Catalysed by cysteine desulfurase: EcDH1_1138.
  3-Sulfino-L-alanine <=> Hypotaurine. 3-Sulfino-L-alanine <=> Hypotaurine + CO2 (R02466, EC 4.1.1.15). Catalysed by glutamate decarboxylase: EcDH1_0196, EcDH1_2153.
  Taurine <=> L-Cysteate. L-Cysteate <=> Taurine + CO2 (R01682, EC 4.1.1.15). Catalysed by glutamate decarboxylase: EcDH1_0196, EcDH1_2153.
  Pyruvate <=> (R)-Lactate. (R)-Lactate + Quinone <=> Pyruvate + Hydroquinone (R11591, EC 1.1.5.12). Catalysed by D-lactate dehydrogenase (quinone): EcDH1_1524.
  Mercaptopyruvate <=> L-Cysteine. L-Cysteine + 2-Oxoglutarate <=> Mercaptopyruvate + Glutamate (R00896, EC 2.6.1.1). Catalysed by aspartate aminotransferase: EcDH1_2715.
  Methylglyoxal <=> Hydroxyacetone. Methylglyoxal + NADPH + H+ <=> Hydroxyacetone + NADP+ (R02528, EC 1.1.1.-). Catalysed by NADP-dependent alcohol dehydrogenase: EcDH1_0688.
  Methylglyoxal <=> Hydroxyacetone. Methylglyoxal + NADH + H+ <=> Hydroxyacetone + NAD+ (R10718, EC 1.1.1.-). Catalysed by methylglyoxal reductase: EcDH1_1871.
  Phosphoenolpyruvate <=> Pyruvate. Nucleoside triphosphate + Pyruvate <=> NDP + Phosphoenolpyruvate (R02320, EC 2.7.1.40). Catalysed by pyruvate kinase: EcDH1_1786, EcDH1_1966.
  Oxaloacetate <=> L-Aspartate. L-Aspartate + H2O + Oxygen <=> Oxaloacetate + Ammonia + Hydrogen peroxide (R00357, EC 1.4.3.16). Catalysed by L-aspartate oxidase: EcDH1_1094.
  2-Oxoglutarate <=> Succinyl-CoA. 2-Oxoglutarate + CoA + NAD+ <=> Succinyl-CoA + CO2 + NADH + H+ (R08549, EC 1.2.1.105). Catalysed by 2-oxoglutarate dehydrogenase E1 component: EcDH1_2910; dihydrolipoyl dehydrogenase: EcDH1_3486; 2-oxoglutarate dehydrogenase E2 component (dihydrolipoamide succinyltransferase): EcDH1_2909.
  D-Glutamate <=> D-Glutamine. D-Glutamine + H2O <=> D-Glutamate + Ammonia (R01579, EC 3.5.1.2). Catalysed by glutaminase: EcDH1_2122, EcDH1_3125.
  L-Glutamine <=> D-Glutamine (R00579, EC 5.1.1.10). Catalysed by amino-acid racemase: EcDH1_0850.
  4-Hydroxybutanoic acid <=> Succinate semialdehyde. 4-Hydroxybutanoic acid + NAD+ <=> Succinate semialdehyde + NADH + H+ (R01644, EC 1.1.1.61). Catalysed by 4-hydroxybutyrate dehydrogenase / sulfolactaldehyde 3-reductase: EcDH1_4104.
  2-Hydroxy-2,4-pentadienoate <=> 2-Hydroxy-6-oxonona-2,4-diene-1,9-dioate. 2-Hydroxy-2,4-pentadienoate + Succinate <=> 2-Hydroxy-6-oxonona-2,4-diene-1,9-dioate + H2O (R02603, EC 3.7.1.14). Catalysed by 2-hydroxy-6-oxonona-2,4-dienedioate hydrolase: EcDH1_3257.
  2-Methylprop-2-enoyl-CoA <=> (S)-3-Hydroxyisobutyryl-CoA. 2-Methylprop-2-enoyl-CoA + H2O <=> (S)-3-Hydroxyisobutyryl-CoA (R04224, EC 4.2.1.17). Catalysed by enoyl-CoA hydratase: EcDH1_2252; 3-hydroxyacyl-CoA dehydrogenase / enoyl-CoA hydratase / 3-hydroxybutyryl-CoA epimerase: EcDH1_1316; 3-hydroxyacyl-CoA dehydrogenase / enoyl-CoA hydratase / 3-hydroxybutyryl-CoA epimerase / enoyl-CoA isomerase: EcDH1_4135.
  (S)-Methylmalonate semialdehyde <=> L-3-Aminoisobutanoate. L-3-Aminoisobutanoate + 2-Oxoglutarate <=> (S)-Methylmalonate semialdehyde + L-Glutamate (R04188, EC 2.6.1.22). Catalysed by 4-aminobutyrate aminotransferase / (S)-3-amino-2-methylpropionate transaminase / 5-aminovalerate transaminase: EcDH1_1021.
  (9Z,12Z,15Z)-Octadecatrienoic acid <=> Phosphatidylcholine. Phosphatidylcholine + H2O <=> 1-Acyl-sn-glycero-3-phosphocholine + (9Z,12Z,15Z)-Octadecatrienoic acid (R07859, EC 3.1.1.4). Catalysed by phospholipase A1/A2: EcDH1_4158.
  (9Z,12Z,15Z)-Octadecatrienoic acid <=> Phosphatidylcholine. Phosphatidylcholine + H2O <=> 2-Acyl-sn-glycero-3-phosphocholine + (9Z,12Z,15Z)-Octadecatrienoic acid (R07860, EC 3.1.1.32). Catalysed by phospholipase A1/A2: EcDH1_4158.
  D-Phenylalanine <=> Phenylpyruvate. D-Phenylalanine + H2O + Quinone <=> Phenylpyruvate + Ammonia + Hydroquinone (R01374, EC 1.4.5.1). Catalysed by D-amino-acid dehydrogenase: EcDH1_2459.
  Phenylacetic acid <=> Phenylacetaldehyde. Phenylacetaldehyde + NAD+ + H2O <=> Phenylacetic acid + NADH + H+ (R02536, EC 1.2.1.39). Catalysed by phenylacetaldehyde dehydrogenase: EcDH1_2260.
  L-Phenylalanine <=> N-Acetyl-L-phenylalanine. Acetyl-CoA + L-Phenylalanine <=> CoA + N-Acetyl-L-phenylalanine (R00693, EC 2.3.1.53). Catalysed by L-phenylalanine/L-methionine N-acetyltransferase: EcDH1_0274.
  L-Phenylalanine <=> 2-Phenylacetamide. L-Phenylalanine + Oxygen <=> 2-Phenylacetamide + CO2 (R00698, EC 1.11.1.21). Catalysed by catalase-peroxidase: EcDH1_4043.
  4-Hydroxyphenylacetaldehyde <=> 4-Hydroxyphenylacetate. 4-Hydroxyphenylacetaldehyde + NAD+ + H2O <=> 4-Hydroxyphenylacetate + NADH + H+ (R02695, EC 1.2.1.39). Catalysed by phenylacetaldehyde dehydrogenase: EcDH1_2260.
  Mandelonitrile <=> Prunasin. Prunasin + H2O <=> Mandelonitrile + D-Glucose (R02558, EC 3.2.1.21). Catalysed by beta-glucosidase: EcDH1_1525.
  Prunasin <=> Amygdalin. Prunasin + D-Glucose <=> Amygdalin + H2O (R02985, EC 3.2.1.21). Catalysed by beta-glucosidase: EcDH1_1525.
  Quercetin <=> Isoquercitrin. Isoquercitrin + H2O <=> Quercetin + beta-D-Glucose (R13065, EC 3.2.1.21). Catalysed by beta-glucosidase: EcDH1_1525.
  4-Coumaryl alcohol <=> p-Hydroxyphenyl lignin (R04007, EC 1.11.1.21). Catalysed by catalase-peroxidase: EcDH1_4043.
  Coniferyl alcohol <=> Guaiacyl lignin (R02596, EC 1.11.1.21). Catalysed by catalase-peroxidase: EcDH1_4043.
  Sinapyl alcohol <=> Syringyl lignin (R03919, EC 1.11.1.21). Catalysed by catalase-peroxidase: EcDH1_4043.
  Itaconate <=> Itaconyl-CoA. ATP + Itaconate + CoA <=> ADP + Orthophosphate + Itaconyl-CoA (R02404, EC 6.2.1.5). Catalysed by succinyl-CoA synthetase alpha subunit: EcDH1_2907; succinyl-CoA synthetase beta subunit: EcDH1_2908.
  Glycerone phosphate <=> Methylglyoxal. Glycerone phosphate <=> Methylglyoxal + Orthophosphate (R01016, EC 4.2.3.3). Catalysed by methylglyoxal synthase: EcDH1_2680.
  D-Ribulose 5-phosphate <=> D-Ribulose. ATP + D-Ribulose <=> ADP + D-Ribulose 5-phosphate (R01526, EC 2.7.1.16). Catalysed by L-ribulokinase: EcDH1_3536.
  GTP <=> GMP. GTP + H2O <=> GMP + Diphosphate (R00426, EC 3.6.1.9). Catalysed by nucleoside triphosphate diphosphatase: EcDH1_0907.
  GTP <=> Guanosine 3'-diphosphate 5'-triphosphate. ATP + GTP <=> AMP + Guanosine 3'-diphosphate 5'-triphosphate (R00429, EC 2.7.6.5). Catalysed by GTP pyrophosphokinase: EcDH1_0904; GTP diphosphokinase / guanosine-3',5'-bis(diphosphate) 3'-diphosphatase: EcDH1_0055.
  Guanosine 3'-diphosphate 5'-triphosphate <=> Guanosine 3',5'-bis(diphosphate). Guanosine 3'-diphosphate 5'-triphosphate + H2O <=> Guanosine 3',5'-bis(diphosphate) + Orthophosphate (R03409, EC 3.6.1.11, 3.6.1.40). Catalysed by exopolyphosphatase / guanosine-5'-triphosphate,3'-diphosphate pyrophosphatase: EcDH1_1167, EcDH1_4198.
  Guanosine 3',5'-bis(diphosphate) <=> GDP. Guanosine 3',5'-bis(diphosphate) + H2O <=> GDP + Diphosphate (R00336, EC 3.1.7.2). Catalysed by GTP diphosphokinase / guanosine-3',5'-bis(diphosphate) 3'-diphosphatase: EcDH1_0055.
  GDP <=> GTP. GTP + Pyruvate <=> GDP + Phosphoenolpyruvate (R00430, EC 2.7.1.40). Catalysed by pyruvate kinase: EcDH1_1786, EcDH1_1966.
  GTP <=> 3',5'-Cyclic GMP. GTP <=> 3',5'-Cyclic GMP + Diphosphate (R00434, EC 4.6.1.1). Catalysed by adenylate cyclase, class 1: EcDH1_4173.
  GMP <=> Guanosine. ATP + Guanosine <=> ADP + GMP (R01228, EC 2.7.1.73). Catalysed by inosine kinase: EcDH1_3133.
  Guanine <=> GMP. GMP + Diphosphate <=> Guanine + 5-Phospho-alpha-D-ribose 1-diphosphate (R01229, EC 2.4.2.22, 2.4.2.8). Catalysed by hypoxanthine phosphoribosyltransferase: EcDH1_3477; xanthine phosphoribosyltransferase: EcDH1_3369.
  Xanthine <=> Xanthosine 5'-phosphate. Xanthosine 5'-phosphate + Diphosphate <=> Xanthine + 5-Phospho-alpha-D-ribose 1-diphosphate (R02142, EC 2.4.2.22, 2.4.2.8). Catalysed by hypoxanthine phosphoribosyltransferase: EcDH1_3477; xanthine phosphoribosyltransferase: EcDH1_3369.
  Xanthosine 5'-phosphate <=> Xanthosine. Xanthosine 5'-phosphate + H2O <=> Xanthosine + Orthophosphate (R02719, EC 3.1.3.5). Catalysed by 5'-nucleotidase: EcDH1_2962; 5'/3'-nucleotidase: EcDH1_0944; 5'-nucleotidase / UDP-sugar diphosphatase: EcDH1_3130.
  Xanthosine <=> Xanthine. Xanthosine + Orthophosphate <=> Xanthine + alpha-D-Ribose 1-phosphate (R02297, EC 2.4.2.1). Catalysed by purine-nucleoside phosphorylase: EcDH1_1255; purine-nucleoside phosphorylase: EcDH1_3614; purine/pyrimidine-nucleoside phosphorylase: EcDH1_3217.
  dGTP <=> dGMP. dGTP + H2O <=> dGMP + Diphosphate (R01855, EC 3.6.1.-). Catalysed by XTP/dITP diphosphohydrolase: EcDH1_0741.
  dGTP <=> Deoxyguanosine. dGTP + H2O <=> Deoxyguanosine + Triphosphate (R01856, EC 3.1.5.1). Catalysed by dGTPase: EcDH1_3442.
  Deoxyguanosine <=> dGMP. dGMP + H2O <=> Deoxyguanosine + Orthophosphate (R01968, EC 3.1.3.5, 3.1.3.89). Catalysed by 5'-nucleotidase: EcDH1_2962; 5'/3'-nucleotidase: EcDH1_0944; 5'-nucleotidase: EcDH1_1297; 5'-deoxynucleotidase: EcDH1_1365; 5'-nucleotidase / UDP-sugar diphosphatase: EcDH1_3130.
  Deoxyguanosine <=> Guanine. Deoxyguanosine + Orthophosphate <=> Guanine + 2-Deoxy-D-ribose 1-phosphate (R01969, EC 2.4.2.1). Catalysed by purine-nucleoside phosphorylase: EcDH1_1255; purine-nucleoside phosphorylase: EcDH1_3614.
  GTP <=> dGTP. GTP + Formate <=> dGTP + CO2 + H2O (R11633, EC 1.1.98.6). Catalysed by ribonucleoside-triphosphate reductase (formate): EcDH1_3756.
  Dihydrofolate <=> Folate. Dihydrofolate + NAD+ <=> Folate + NADH + H+ (R02235, EC 1.5.1.3). Catalysed by dihydrofolate reductase: EcDH1_3551.
  Folate <=> Tetrahydrofolate. Tetrahydrofolate + 2 NAD+ <=> Folate + 2 NADH + 2 H+ (R00937, EC 1.5.1.3). Catalysed by dihydrofolate reductase: EcDH1_3551.
  Tetrahydrofolate <=> 10-Formyltetrahydrofolate. 10-Formyltetrahydrofolate + H2O <=> Formate + Tetrahydrofolate (R00944, EC 3.5.1.10). Catalysed by formyltetrahydrofolate deformylase: EcDH1_2417.
  Folinic acid <=> 5,10-Methenyltetrahydrofolate. ATP + Folinic acid + H+ <=> ADP + Orthophosphate + 5,10-Methenyltetrahydrofolate (R02301, EC 6.3.3.2). Catalysed by 5-formyltetrahydrofolate cyclo-ligase: EcDH1_0781.
  Tetrahydrofolate <=> 10-Formyltetrahydrofolate. L-Methionyl-tRNA + 10-Formyltetrahydrofolate <=> Tetrahydrofolate + N-Formylmethionyl-tRNA (R03940, EC 2.1.2.9). Catalysed by methionyl-tRNA formyltransferase: EcDH1_0426.
  Tetrahydrofolate <=> 5,10-Methenyltetrahydrofolate. 5'-Phosphoribosylglycinamide + 5,10-Methenyltetrahydrofolate + H2O <=> 5'-Phosphoribosyl-N-formylglycinamide + Tetrahydrofolate (R04326, EC 2.1.2.2). Catalysed by phosphoribosylglycinamide formyltransferase 1: EcDH1_1169.
  Folate <=> Tetrahydrofolate. Tetrahydrofolate + 2 NADP+ <=> Folate + 2 NADPH + 2 H+ (R00940, EC 1.5.1.3). Catalysed by dihydrofolate reductase: EcDH1_3551.
  Dihydrofolate <=> Folate. Dihydrofolate + NADP+ <=> Folate + NADPH + H+ (R02236, EC 1.5.1.3). Catalysed by dihydrofolate reductase: EcDH1_3551.
  Hydrogen sulfide <=> Thiosulfate. Thiosulfate + Menaquinol <=> Sulfite + Hydrogen sulfide + Menaquinone (R10149, EC 1.8.5.5). Catalysed by thiosulfate reductase cytochrome b subunit: EcDH1_1972.
  Thiosulfate <=> Sulfite. Thiosulfate + Cyanide ion <=> Sulfite + Thiocyanate (R01931, EC 2.8.1.1). Catalysed by thiosulfate/3-mercaptopyruvate sulfurtransferase: EcDH1_1147; thiosulfate sulfurtransferase: EcDH1_0289; thiosulfate sulfurtransferase: EcDH1_2338.
  P1,P4-Bis(5'-adenosyl)tetraphosphate <=> ADP. P1,P4-Bis(5'-adenosyl)tetraphosphate + H2O <=> 2 ADP (R00125, EC 3.6.1.41). Catalysed by bis(5'-nucleosyl)-tetraphosphatase (symmetrical): EcDH1_3550.
  AMP <=> Adenine. AMP + H2O <=> Adenine + D-Ribose 5-phosphate (R00182, EC 3.2.2.4). Catalysed by AMP nucleosidase: EcDH1_1671; pyrimidine/purine-5'-nucleotide nucleosidase: EcDH1_0893.
  Adenosine <=> Adenine. Adenosine + Orthophosphate <=> Adenine + alpha-D-Ribose 1-phosphate (R01561, EC 2.4.2.1). Catalysed by purine-nucleoside phosphorylase: EcDH1_1255; purine-nucleoside phosphorylase: EcDH1_3614; purine-nucleoside/S-methyl-5'-thioadenosine phosphorylase / adenosine deaminase: EcDH1_1079; purine/pyrimidine-nucleoside phosphorylase: EcDH1_3217.
  AMP <=> Adenine. AMP + Diphosphate <=> Adenine + 5-Phospho-alpha-D-ribose 1-diphosphate (R00190, EC 2.4.2.7). Catalysed by adenine phosphoribosyltransferase: EcDH1_3141.
  ATP <=> AMP. ATP + H2O <=> AMP + Diphosphate (R00087, EC 3.6.1.9). Catalysed by nucleoside triphosphate diphosphatase: EcDH1_0907.
  ATP <=> 3',5'-Cyclic AMP. ATP <=> 3',5'-Cyclic AMP + Diphosphate (R00089, EC 4.6.1.1). Catalysed by adenylate cyclase, class 1: EcDH1_4173.
  3',5'-Cyclic AMP <=> AMP. 3',5'-Cyclic AMP + H2O <=> AMP (R00191, EC 3.1.4.53). Catalysed by 3',5'-cyclic-AMP phosphodiesterase: EcDH1_0668.
  dATP <=> dADP. dATP + Pyruvate <=> dADP + Phosphoenolpyruvate (R01138, EC 2.7.1.40). Catalysed by pyruvate kinase: EcDH1_1786, EcDH1_1966.
  dADP <=> dAMP. ATP + dAMP <=> ADP + dADP (R01547, EC 2.7.4.3). Catalysed by adenylate kinase: EcDH1_3136.
  dAMP <=> Deoxyadenosine. dAMP + H2O <=> Deoxyadenosine + Orthophosphate (R02088, EC 3.1.3.5, 3.1.3.89). Catalysed by 5'-nucleotidase: EcDH1_2962; 5'/3'-nucleotidase: EcDH1_0944; 5'-nucleotidase: EcDH1_1297; 5'-deoxynucleotidase: EcDH1_1365; 5'-nucleotidase / UDP-sugar diphosphatase: EcDH1_3130.
  Deoxyadenosine <=> Deoxyinosine. Deoxyadenosine + H2O <=> Deoxyinosine + Ammonia (R02556, EC 3.5.4.4). Catalysed by adenosine deaminase: EcDH1_2019.
  Deoxyadenosine <=> Adenine. Deoxyadenosine + Orthophosphate <=> Adenine + 2-Deoxy-D-ribose 1-phosphate (R02557, EC 2.4.2.1). Catalysed by purine-nucleoside phosphorylase: EcDH1_1255; purine-nucleoside phosphorylase: EcDH1_3614.
  ATP <=> dATP. ATP + Formate <=> dATP + CO2 + H2O (R11634, EC 1.1.98.6). Catalysed by ribonucleoside-triphosphate reductase (formate): EcDH1_3756.
  Methanesulfonic acid <=> Sulfite. Methanesulfonic acid + Reduced FMN + Oxygen <=> FMN + Sulfite + H2O + Formaldehyde (R10206, EC 1.14.14.34, 1.14.14.5). Catalysed by FMN reductase: EcDH1_2706; alkanesulfonate monooxygenase: EcDH1_2708.
  Dimethyl sulfide <=> Dimethyl sulfoxide. Dimethyl sulfide + Menaquinone + H2O <=> Dimethyl sulfoxide + Menaquinol (R09501, EC 1.8.5.3). Catalysed by anaerobic dimethyl sulfoxide reductase subunit A: EcDH1_2749; anaerobic dimethyl sulfoxide reductase subunit B: EcDH1_2748; anaerobic dimethyl sulfoxide reductase subunit C: EcDH1_2747.
  L-Methionine <=> L-Methionine S-oxide. L-Methionine + Thioredoxin disulfide + H2O <=> L-Methionine S-oxide + Thioredoxin (R02025, EC 1.8.4.14). Catalysed by L-methionine (R)-S-oxide reductase: EcDH1_1810.
  Cob(I)yrinate a,c diamide <=> Adenosyl cobyrinate a,c diamide. Cob(I)yrinate a,c diamide + ATP <=> Adenosyl cobyrinate a,c diamide + Triphosphate (R05220, EC 2.5.1.17). Catalysed by cob(I)alamin adenosyltransferase: EcDH1_2379.
  1-(5'-Phosphoribosyl)-5-amino-4-imidazolecarboxamide <=> 5-Amino-4-imidazolecarboxyamide. 1-(5'-Phosphoribosyl)-5-amino-4-imidazolecarboxamide + Diphosphate <=> 5-Amino-4-imidazolecarboxyamide + 5-Phospho-alpha-D-ribose 1-diphosphate (R04378, EC 2.4.2.7). Catalysed by adenine phosphoribosyltransferase: EcDH1_3141.
  IMP <=> Inosine. ATP + Inosine <=> ADP + IMP (R01131, EC 2.7.1.73). Catalysed by inosine kinase: EcDH1_3133.
  Hypoxanthine <=> Adenine. Adenine + H2O <=> Hypoxanthine + Ammonia (R01244, EC 3.5.4.2). Catalysed by adenine deaminase: EcDH1_0038.
  Hypoxanthine <=> Deoxyinosine. Deoxyinosine + Orthophosphate <=> Hypoxanthine + 2-Deoxy-D-ribose 1-phosphate (R02748, EC 2.4.2.1). Catalysed by purine-nucleoside phosphorylase: EcDH1_1255; purine-nucleoside phosphorylase: EcDH1_3614.
  IMP <=> Hypoxanthine. IMP + Diphosphate <=> Hypoxanthine + 5-Phospho-alpha-D-ribose 1-diphosphate (R01132, EC 2.4.2.8). Catalysed by hypoxanthine phosphoribosyltransferase: EcDH1_3477.
  IMP <=> GMP. IMP + Ammonia + NADP+ <=> GMP + NADPH + H+ (R01134, EC 1.7.1.7). Catalysed by GMP reductase: EcDH1_3497.
  Dimethylallyl diphosphate <=> tRNA containing 6-isopentenyladenosine. Dimethylallyl diphosphate + tRNA adenine <=> Diphosphate + tRNA containing 6-isopentenyladenosine (R01122, EC 2.5.1.75). Catalysed by tRNA dimethylallyltransferase: EcDH1_3822.
  3-Methyl-2-oxobutanoic acid <=> L-Valine. L-Valine + Pyruvate <=> 3-Methyl-2-oxobutanoic acid + L-Alanine (R01215, EC 2.6.1.66). Catalysed by valine--pyruvate aminotransferase: EcDH1_0138; alanine-synthesizing transaminase: EcDH1_1366.
  2-Oxobutanoate <=> Propanoyl-CoA. 2-Oxobutanoate + CoA <=> Propanoyl-CoA + Formate (R06987, EC 2.3.1.54). Catalysed by formate C-acetyltransferase: EcDH1_0589, EcDH1_2740.
  alpha-D-Glucose <=> D-Fructose (R00878, EC 5.3.1.5). Catalysed by xylose isomerase: EcDH1_0145.
  D-Fructose <=> D-Fructose 6-phosphate. ATP + D-Fructose <=> ADP + D-Fructose 6-phosphate (R00760, EC 2.7.1.4). Catalysed by fructokinase: EcDH1_3214.
  D-Fructose 1-phosphate <=> Glycerone phosphate. D-Fructose 1-phosphate <=> Glycerone phosphate + D-Glyceraldehyde (R02568, EC 4.1.2.13). Catalysed by fructose-bisphosphate aldolase, class II: EcDH1_0768; fructose-bisphosphate aldolase, class I: EcDH1_1560.

The pathway described above: Metabolic pathways - Escherichia coli DH1
KEGG pathway edh01100
